AGORA2 Staphylococcus aureus M0528, a genome-scale metabolic model of Staphylococcus aureus M0528: subsystems with one or two reactions

Polycyclic aromatic hydrocarbon degradation
1. Salicylate hydroxylase (EC 1.14.13.1)
   1-Hydroxy-2-naphthoate + 2 H+ + NADH + O2 => 1,2-Naphthalenediol + CO2 + H2O + NAD+  (cytosol)
   Genes: U1M_RS08850
2. salicylate,NADH:oxygen oxidoreductase (1-hydroxylating, decarboxylating), EC 1.14.13.1
   H+ + NADH + O2 + Salicylic acid, o-Hydroxybenzoic acid => Catechol + CO2 + H2O + NAD+  (cytosol)
   Genes: U1M_RS08850

Benzoate degradation
1. 4-oxalocrotonate tautomerase, EC 5.3.2.6
   2-Hydroxymuconate <=> 4-Oxalocrotonate  (cytosol)
   Genes: U1M_RS16370

Vitamin B6 metabolism
1. 4-Hydroxy-L-threonine synthase, EC 4.2.3.1
   H2O + O-Phospho-4-hydroxy-L-threonine => 4-Hydroxy-L-threonine + phosphate  (cytosol)
   Genes: U1M_RS16210
2. Pyridoxine biosynthesis glutamine amidotransferase, EC 2.4.2.-
   Glyceraldehyde 3-phosphate + L-glutamine + D-ribulose 5-phosphate(2-) => L-glutamate + 3 H2O + H+ + phosphate + Pyridoxal 5-phosphate  (cytosol)
   Genes: U1M_RS12390 or U1M_RS12385

Aminobenzoate degradation
1. 4-Nitrophenyl phosphate phosphohydrolase, EC 3.1.3.1, 3.1.3.2, 3.1.3.41
   4-nitrophenyl phosphate(2-) + H2O => H+ + phosphate + 4-Hydroxynitrobenzene, p-Nitrophenol  (cytosol)
   Genes: U1M_RS10440
2. Acylamide aminohydrolase, EC 3.5.1.4
   Benzamide + H2O => benzoate + Ammonium  (cytosol)
   Genes: U1M_RS07480

Methane metabolism
1. D-arabino-3-Hexulose 6-phosphate formaldehyde-lyase, EC 4.1.2.43
   formaldehyde + D-ribulose 5-phosphate(2-) <=> D-arabino-6-Phospho-hex-3-ulose  (cytosol)
   Genes: U1M_RS12640 or U1M_RS13305
2. 6-phospho-3-hexuloisomerase, EC 5.3.1.27
   D-arabino-6-Phospho-hex-3-ulose <=> D-Fructose 6-phosphate  (cytosol)
   Genes: U1M_RS12645 or U1M_RS13300

Oxidative phosphorylation
1. Cytochrome Cbb3 oxidase (Ubiquinol), EC 1.10.3.10
   4 H+ [cytosol] + 0.5 O2 [cytosol] + Ubiquinol-8 [cytosol] => H2O [cytosol] + 4 H+ [extracellular space] + Ubiquinone-8 [cytosol]
   Genes: 1158682.3.938_10.peg or 1158682.3.939_9.peg or 1158682.3.940_11.peg or 1158682.3.941_12.peg
2. Inorganic Diphosphatase, EC 3.6.1.1
   H2O + Diphosphate => H+ + 2 phosphate  (cytosol)
   Genes: U1M_RS07035

tRNA Charging
1. glutamyl-tRNA reductase, EC 1.2.1.70
   L-Glutamyl-tRNA(Glu) + H+ + NADPH => L-Glutamate 1-semialdehyde + NADP+ + tRNA (Glu)  (cytosol)
   Genes: U1M_RS18190 or U1M_RS05640
2. Glutamyl-tRNA synthetase, EC 6.1.1.17
   ATP + L-glutamate + tRNA (Glu) => AMP + L-Glutamyl-tRNA(Glu) + Diphosphate  (cytosol)
   Genes: U1M_RS12430

Miscellaneous
1. Carboxylic Acid Dissociation, EC 4.2.1.1
   CO2 + H2O <=> H+ + Bicarbonate  (cytosol)

Selenoamino acid metabolism
1. Cystathionine Gamma-Lyase, EC 4.4.1.1
   H2O + selenomethionine <=> 2-Oxobutanoate + Methaneselenol + Ammonium  (cytosol)
   Genes: 1158682.3.432.peg

Biosynthesis of siderophore group nonribosomal peptides
1. isochorismatase, EC 3.3.2.1
   H2O + Isochorismate => 2,3-Dihydro-2,3-dihydroxybenzoate + Pyruvate  (cytosol)
   Genes: U1M_RS10530

Nitrogen metabolism
1. nitric oxide dioxygenase, EC 1.14.12.17
   NADH + 2 Nitric oxide + 2 O2 => H+ + NAD+ + 2 Nitrate  (cytosol)
   Genes: 1158682.3.184_88.peg
2. nitric oxide dioxygenase, EC 1.14.12.17
   NADPH + 2 Nitric oxide + 2 O2 => H+ + NADP+ + 2 Nitrate  (cytosol)
   Genes: 1158682.3.184_88.peg

Lipoate metabolism
1. RE1944, EC 2.3.1.65
   ATP + Lipoate <=> lipoyl-AMP(1-) + Diphosphate  (cytosol)
   Genes: U1M_RS11500 or U1M_RS14470

Sulfur metabolism
1. sulfite reductase (NADPH2), EC 1.8.1.2
   5 H+ + 3 NADPH + Sulfite => 3 H2O + Hydrogen sulfide + 3 NADP+  (cytosol)
   Genes: 1158682.3.2619_15.peg
2. Thioredoxin reductase (EC 1.8.1.9)
   H+ + NADPH + Oxidized thioredoxin <=> NADP+ + Reduced thioredoxin  (cytosol)
   Genes: U1M_RS09185 or U1M_RS13625 or U1M_RS16935

Others
1. Peptide-methionine thioredoxin-disulfide S-oxidoreductase
   H2O + Peptide-L-methionine + Oxidized thioredoxin <=> Peptide-L-methionine (R)-S-oxide + Reduced thioredoxin  (cytosol)
   Genes: U1M_RS16670